One subsystem of Model Exported from COBRA Toolbox (lzh0321/dMORP-different-pH), a genome-scale metabolic model of an organism or community that the file does not name: 1529 reactions and 554 genes (part 9 of 11).

reaction | equation | compartment | EC | gene rule | PMID
Nicotinate D-ribonucleoside:orthophosphate ribosyltransferase | Nicotinate-D-ribonucleoside [cytoplasm] + Phosphate [cytoplasm] + 0.062187 prot-A0A8B4BTH8 [unknownCompartment3] -> H+ [cytoplasm] + Niacin [cytoplasm] + Ribose-1-phosphate [cytoplasm] | several | - | SAMN02745208_01178 | -
XMP:pyrophosphate phosphoribosyltransferase | PRPP [cytoplasm] + XAN [cytoplasm] + 0.0393963 prot-A0A8B4BPT1 [unknownCompartment3] -> PPi [cytoplasm] + XMP [cytoplasm] | several | - | SAMN02745208_00285 | -
xanthosine-5'-phosphate:ammonia ligase (AMP-forming) | ATP [cytoplasm] + NH3 [cytoplasm] + XMP [cytoplasm] + 6.7249 prot-A0A8B4BZX6 [unknownCompartment3] -> AMP [cytoplasm] + GMP [cytoplasm] + PPi [cytoplasm] | several | - | SAMN02745208_02533 | -
xanthosine 5'-phosphate phosphohydrolase | H2O [cytoplasm] + XMP [cytoplasm] + 0.0200242 prot-A0A8B4BX87 [unknownCompartment3] -> Phosphate [cytoplasm] + Xanthosine [cytoplasm] | several | - | SAMN02745208_01989 | -
xanthosine 5'-phosphate phosphohydrolase (reversible) | Phosphate [cytoplasm] + Xanthosine [cytoplasm] + 0.0200242 prot-A0A8B4BX87 [unknownCompartment3] -> H2O [cytoplasm] + XMP [cytoplasm] | several | - | SAMN02745208_01989 | -
XMP:pyrophosphate phosphoribosyltransferase | PRPP [cytoplasm] + XAN [cytoplasm] + 0.0381537 prot-A0A8B4BRZ3 [unknownCompartment3] -> PPi [cytoplasm] + XMP [cytoplasm] | several | - | SAMN02745208_01007 | -
xanthine:H+ symporter XanQ;xanthine:H+ symporter XanP (reversible) | H+ [cytoplasm] + XAN [cytoplasm] + 0.264514 prot-A0A8B4BSQ5 [unknownCompartment3] -> H+ [extracellular] + XAN [extracellular] | several | - | SAMN02745208_00284 | -
xanthine:H+ symporter XanQ;xanthine:H+ symporter XanP | H+ [extracellular] + XAN [extracellular] + 0.264514 prot-A0A8B4BSQ5 [unknownCompartment3] -> H+ [cytoplasm] + XAN [cytoplasm] | several | - | SAMN02745208_00284 | -
thymidine phosphorylase (reversible) | Thymine [cytoplasm] + deoxyribose-1-phosphate [cytoplasm] + 0.007215 prot-A0A8B4BUE9 [unknownCompartment3] -> Phosphate [cytoplasm] + Thymidine [cytoplasm] | several | - | SAMN02745208_01175 | -
ATP:thymidine 5-phosphotransferase | ATP [cytoplasm] + Thymidine [cytoplasm] + 0.0218262 prot-A0A8B4BWR6 [unknownCompartment3] -> ADP [cytoplasm] + dTMP [cytoplasm] | several | - | SAMN02745208_02685 | -
thymidine phosphorylase | Phosphate [cytoplasm] + Thymidine [cytoplasm] + 0.007215 prot-A0A8B4BUE9 [unknownCompartment3] -> Thymine [cytoplasm] + deoxyribose-1-phosphate [cytoplasm] | several | - | SAMN02745208_01175 | -
(R)-5,6-dihydrothymine:NAD+ oxidoreductase (reversible) | H+ [cytoplasm] + NADH [cytoplasm] + Thymine [cytoplasm] + 0.155287 prot_standard [unknownCompartment3] -> (R)-5-6-Dihydrothymine [cytoplasm] + NAD [cytoplasm] | several | - | - | -
(R)-5,6-dihydrothymine amidohydrolase | (R)-5-6-Dihydrothymine [cytoplasm] + H2O [cytoplasm] + 0.155287 prot_standard [unknownCompartment3] -> (R)-3-Ureidoisobutyrate [cytoplasm] | several | - | - | -
(R)-5,6-dihydrothymine amidohydrolase (reversible) | (R)-3-Ureidoisobutyrate [cytoplasm] + 0.155287 prot_standard [unknownCompartment3] -> (R)-5-6-Dihydrothymine [cytoplasm] + H2O [cytoplasm] | several | - | - | -
(R)-5,6-dihydrothymine:NAD+ oxidoreductase | (R)-5-6-Dihydrothymine [cytoplasm] + NAD [cytoplasm] + 0.155287 prot_standard [unknownCompartment3] -> H+ [cytoplasm] + NADH [cytoplasm] + Thymine [cytoplasm] | several | - | - | -
(R)-3-ureidoisobutyrate amidohydrolase | (R)-3-Ureidoisobutyrate [cytoplasm] + H2O [cytoplasm] + 0.155287 prot_standard [unknownCompartment3] -> (R)-3-Amino-2-methylpropanoate [cytoplasm] + CO2 [cytoplasm] + NH3 [cytoplasm] | several | - | - | -
(R)-3-ureidoisobutyrate amidohydrolase (reversible) | (R)-3-Amino-2-methylpropanoate [cytoplasm] + CO2 [cytoplasm] + NH3 [cytoplasm] + 0.155287 prot_standard [unknownCompartment3] -> (R)-3-Ureidoisobutyrate [cytoplasm] + H2O [cytoplasm] | several | - | - | -
Sedoheptulose-7-phosphate:D-glyceraldehyde-3-phosphate (reversible) | D-Xylulose5-phosphate [cytoplasm] + Ribose-5-phosphate [cytoplasm] + 2.86798 prot-A0A8B4BSP5 [unknownCompartment3] -> Glyceraldehyde3-phosphate [cytoplasm] + Sedoheptulose7-phosphate [cytoplasm] | several | - | SAMN02745208_00274 | -
ATP:Sedoheptulose 7-phosphate 1-phosphotransferase | ATP [cytoplasm] + Sedoheptulose7-phosphate [cytoplasm] + 0.0266495 prot-A0A8B4BQN2 [unknownCompartment3] -> ADP [cytoplasm] + D-Sedoheptulose-1-7-bisphosphate [cytoplasm] | several | - | SAMN02745208_00148 | -
Ribonucleotide reductase: GDP | GDP [cytoplasm] + Thioredoxin [cytoplasm] + 1.83917 prot-A0A8B4BSZ0 [unknownCompartment3] -> H2O [cytoplasm] + Thioredoxin-disulfide [cytoplasm] + dGDP [cytoplasm] | several | - | SAMN02745208_00969 | -
Ribonucleotide reductase: GDP | GDP [cytoplasm] + Thioredoxin [cytoplasm] + 0.861434 prot-A0A8B4BSK6 [unknownCompartment3] -> H2O [cytoplasm] + Thioredoxin-disulfide [cytoplasm] + dGDP [cytoplasm] | several | - | SAMN02745208_00967 | -
TRDR (reversible) | NADP [cytoplasm] + Thioredoxin [cytoplasm] + 0.00730662 prot-A0A8B4BQD7 [unknownCompartment3] -> H+ [cytoplasm] + NADPH [cytoplasm] + Thioredoxin-disulfide [cytoplasm] | several | - | SAMN02745208_00562 | -
TRDR (reversible) | NADP [cytoplasm] + Thioredoxin [cytoplasm] + 0.00728761 prot-A0A8B4BUB0 [unknownCompartment3] -> H+ [cytoplasm] + NADPH [cytoplasm] + Thioredoxin-disulfide [cytoplasm] | several | - | SAMN02745208_00620 | -
TRDR (reversible) | NADP [cytoplasm] + Thioredoxin [cytoplasm] + 0.00786239 prot-A0A8B4BR71 [unknownCompartment3] -> H+ [cytoplasm] + NADPH [cytoplasm] + Thioredoxin-disulfide [cytoplasm] | several | - | SAMN02745208_00355 | -
TRDR (reversible) | NADP [cytoplasm] + Thioredoxin [cytoplasm] + 0.00415641 prot-A0A8B4BYQ3 [unknownCompartment3] -> H+ [cytoplasm] + NADPH [cytoplasm] + Thioredoxin-disulfide [cytoplasm] | several | - | SAMN02745208_03065 | -
2-Deoxyuridine 5-diphosphate:oxidized-thioredoxin | Thioredoxin [cytoplasm] + UDP [cytoplasm] + 2.07862 prot-A0A8B4BSW8 [unknownCompartment3] -> H2O [cytoplasm] + Thioredoxin-disulfide [cytoplasm] + dUDP [cytoplasm] | several | - | SAMN02745208_01158 | -
2-Deoxyuridine 5-diphosphate:oxidized-thioredoxin | Thioredoxin [cytoplasm] + UDP [cytoplasm] + 1.83917 prot-A0A8B4BSZ0 [unknownCompartment3] -> H2O [cytoplasm] + Thioredoxin-disulfide [cytoplasm] + dUDP [cytoplasm] | several | - | SAMN02745208_00969 | -
2-Deoxyuridine 5-diphosphate:oxidized-thioredoxin | Thioredoxin [cytoplasm] + UDP [cytoplasm] + 0.861434 prot-A0A8B4BSK6 [unknownCompartment3] -> H2O [cytoplasm] + Thioredoxin-disulfide [cytoplasm] + dUDP [cytoplasm] | several | - | SAMN02745208_00967 | -
APSPTi | APS [cytoplasm] + Thioredoxin [cytoplasm] + 2.51324 prot-A0A0B5X5D8 [unknownCompartment3] -> AMP [cytoplasm] + H+ [cytoplasm] + Sulfite [cytoplasm] + Thioredoxin-disulfide [cytoplasm] | several | - | SAMN02745208_03044 | -
APSPTi | APS [cytoplasm] + Thioredoxin [cytoplasm] + 2.26315 prot-A0A8B4BW18 [unknownCompartment3] -> AMP [cytoplasm] + H+ [cytoplasm] + Sulfite [cytoplasm] + Thioredoxin-disulfide [cytoplasm] | several | - | SAMN02745208_01860 | -
methionine sulfoxide reductase;methionine-S-sulfoxide reductase | L-Methionine-S-oxide [cytoplasm] + Thioredoxin [cytoplasm] + 3026.93 prot-A0A8B4BQX6 [unknownCompartment3] -> H2O [cytoplasm] + L-Methionine [cytoplasm] + Thioredoxin-disulfide [cytoplasm] | several | - | SAMN02745208_00176 | -
O-acetyl-L-homoserine acetate-lyase (L-homocysteine forming) | O-Acetyl-L-homoserine [cytoplasm] + Thioredoxin [cytoplasm] + Thiosulfate [cytoplasm] + 0.108629 prot-A0A8B4BT62 [unknownCompartment3] -> Acetate [cytoplasm] + L-Homocysteine [cytoplasm] + Sulfite [cytoplasm] + Thioredoxin-disulfide [cytoplasm] | several | - | SAMN02745208_01240 | -
O-acetyl-L-homoserine acetate-lyase (L-homocysteine forming) | O-Acetyl-L-homoserine [cytoplasm] + Thioredoxin [cytoplasm] + Thiosulfate [cytoplasm] + 0.106508 prot-A0A8B4BVG9 [unknownCompartment3] -> Acetate [cytoplasm] + L-Homocysteine [cytoplasm] + Sulfite [cytoplasm] + Thioredoxin-disulfide [cytoplasm] | several | - | SAMN02745208_02202 | -
ATP: 4-(Cytidine 5-diphospho)-2-C-methyl-D-erythritol | 4-cytidine5-diphospho-2-C-methyl-D-erythritol [cytoplasm] + ATP [cytoplasm] + 0.434468 prot-A0A8B4BSK1 [unknownCompartment3] -> 2-phospho-4-cytidine5-diphospho-2-C-methyl-D-erythritol [cytoplasm] + ADP [cytoplasm] | several | - | SAMN02745208_01031 | -
2-Phospho-4-(cytidine 5-diphospho)-2-C-methyl-D-erythritol | 2-phospho-4-cytidine5-diphospho-2-C-methyl-D-erythritol [cytoplasm] + 1.74033 prot-A0A8B4BWZ3 [unknownCompartment3] -> 2-C-methyl-D-erythritol2-4-cyclodiphosphate [cytoplasm] + CMP [cytoplasm] | several | - | SAMN02745208_02547 | -
MECDPDH | 2-C-methyl-D-erythritol2-4-cyclodiphosphate [cytoplasm] + H+ [cytoplasm] + NADH [cytoplasm] + 80.2629 prot-A0A8B4BTD2 [unknownCompartment3] -> 1-Hydroxy-2-methyl-2-butenyl-4-diphosphate [cytoplasm] + H2O [cytoplasm] + NAD [cytoplasm] | several | - | SAMN02745208_01125 | -
isopentenyl-diphosphate:NAD(P)+ oxidoreductase | 1-Hydroxy-2-methyl-2-butenyl-4-diphosphate [cytoplasm] + H+ [cytoplasm] + NADPH [cytoplasm] + 0.204493 prot-A0A8B4BTC3 [unknownCompartment3] -> H2O [cytoplasm] + Isopentenyldiphosphate [cytoplasm] + NADP [cytoplasm] | several | - | SAMN02745208_01115 | -
Isopentenyl-diphosphate delta3-delta2-isomerase | Isopentenyldiphosphate [cytoplasm] + 0.000373207 prot-A0A8B4BUK4 [unknownCompartment3] -> DMAPP [cytoplasm] | several | - | SAMN02745208_00934 | -
Isopentenyl-diphosphate delta3-delta2-isomerase (reversible) | DMAPP [cytoplasm] + 0.000373207 prot-A0A8B4BUK4 [unknownCompartment3] -> Isopentenyldiphosphate [cytoplasm] | several | - | SAMN02745208_00934 | -
Dimethylallyl-diphosphate:isopentenyl-diphosphate | DMAPP [cytoplasm] + Isopentenyldiphosphate [cytoplasm] + 6.20655 prot-A0A8B4BTF1 [unknownCompartment3] -> Geranyldiphosphate [cytoplasm] + PPi [cytoplasm] | several | - | SAMN02745208_01523 | -
Geranyl-diphosphate:isopentenyl-diphosphate geranyltrans-transferase | Geranyldiphosphate [cytoplasm] + Isopentenyldiphosphate [cytoplasm] + 0.199751 prot-A0A8B4BTF1 [unknownCompartment3] -> Farnesyldiphosphate [cytoplasm] + PPi [cytoplasm] | several | - | SAMN02745208_01523 | -
trans,trans-Farnesyl-diphosphate:isopentenyl-diphosphate | Farnesyldiphosphate [cytoplasm] + Isopentenyldiphosphate [cytoplasm] + 2.63308 prot-A0A8B4BTF1 [unknownCompartment3] -> Geranylgeranyl-diphosphate [cytoplasm] + PPi [cytoplasm] | several | - | SAMN02745208_01523 | -
di-trans,poly-cis-Decaprenyl-diphosphate:isopentenyl-diphosphate | Farnesyldiphosphate [cytoplasm] + 8 Isopentenyldiphosphate [cytoplasm] + 0.760665 prot-A0A8B4BQ69 [unknownCompartment3] -> Bactoprenyl-diphosphate [cytoplasm] + 8 PPi [cytoplasm] | several | - | SAMN02745208_00099 | -
Undecaprenyl-diphosphate phosphohydrolase | Bactoprenyl-diphosphate [cytoplasm] + H2O [cytoplasm] + 0.0294751 prot-A0A8B4BTR3 [unknownCompartment3] -> Phosphate [cytoplasm] + Undecaprenylphosphate [cytoplasm] | several | - | SAMN02745208_01455 | -
Undecaprenyl-diphosphate phosphohydrolase | Bactoprenyl-diphosphate [cytoplasm] + H2O [cytoplasm] + 0.0205862 prot-A0A8B4BYU6 [unknownCompartment3] -> Phosphate [cytoplasm] + Undecaprenylphosphate [cytoplasm] | several | - | SAMN02745208_02753 | -
heptaprenyl diphosphate synthase | Farnesyldiphosphate [cytoplasm] + 4 Isopentenyldiphosphate [cytoplasm] + 0.178064 prot-A0A8B4BPX0 [unknownCompartment3] + 0.207651 prot-A0A8B4BTG6 [unknownCompartment3] -> 4 PPi [cytoplasm] + all-trans-Heptaprenyl-diphosphate [cytoplasm] | several | - | SAMN02745208_00337 and SAMN02745208_00339 | -
rxn12008 | Isopentenyldiphosphate [cytoplasm] + all-trans-Heptaprenyl-diphosphate [cytoplasm] + 16.1727 prot-A0A8B4BPX0 [unknownCompartment3] + 18.8599 prot-A0A8B4BTG6 [unknownCompartment3] -> Farnesylfarnesylgeraniol [cytoplasm] + PPi [cytoplasm] | several | - | SAMN02745208_00337 and SAMN02745208_00339 | -
trans-hexaprenyltranstransferase | Isopentenyldiphosphate [cytoplasm] + all-trans-Hexaprenyl-diphosphate [cytoplasm] + 16.4264 prot-A0A8B4BPX0 [unknownCompartment3] + 19.1558 prot-A0A8B4BTG6 [unknownCompartment3] -> PPi [cytoplasm] + all-trans-Heptaprenyl-diphosphate [cytoplasm] | several | - | SAMN02745208_00337 and SAMN02745208_00339 | -
dimethyallyl diphosphate:NADP+ oxidoreductase | 1-Hydroxy-2-methyl-2-butenyl-4-diphosphate [cytoplasm] + H+ [cytoplasm] + NADPH [cytoplasm] + 0.204493 prot-A0A8B4BTC3 [unknownCompartment3] -> DMAPP [cytoplasm] + H2O [cytoplasm] + NADP [cytoplasm] | several | - | SAMN02745208_01115 | -
R0459 | H2O [cytoplasm] + L-Histidinol-phosphate [cytoplasm] + 0.00283126 prot-A0A8B4BUC3 [unknownCompartment3] -> L-Histidinol [cytoplasm] + Phosphate [cytoplasm] | several | - | SAMN02745208_00640 | -
L-Histidinol:NAD+ oxidoreductase | L-Histidinol [cytoplasm] + NAD [cytoplasm] + 0.364706 prot-A0A8B4BTQ7 [unknownCompartment3] -> H+ [cytoplasm] + L-Histidinal [cytoplasm] + NADH [cytoplasm] | several | - | SAMN02745208_00641 | -
L-Histidinal:NAD+ oxidoreductase | H2O [cytoplasm] + L-Histidinal [cytoplasm] + NAD [cytoplasm] + 1.36667 prot-A0A8B4BTQ7 [unknownCompartment3] -> H+ [cytoplasm] + L-Histidine [cytoplasm] + NADH [cytoplasm] | several | - | SAMN02745208_00641 | -
RXN-8001 | H2O [cytoplasm] + L-Histidinol [cytoplasm] + 2 NAD [cytoplasm] + 0.364706 prot-A0A8B4BTQ7 [unknownCompartment3] -> 2 H+ [cytoplasm] + L-Histidine [cytoplasm] + 2 NADH [cytoplasm] | several | - | SAMN02745208_00641 | -
2,3-Dihydroxy-3-methylbutanoate:NADP+ oxidoreductase (isomerizing) (reversible) | 2-3-Dihydroxy-isovalerate [cytoplasm] + NADP [cytoplasm] + 0.133816 prot-A0A8B4BU23 [unknownCompartment3] -> (S)-2-Acetolactate [cytoplasm] + H+ [cytoplasm] + NADPH [cytoplasm] | several | - | SAMN02745208_00707 | -
(R)-Mevalonate:NAD+ oxidoreductase (CoA-acetylating) | 2 H+ [cytoplasm] + HMG-CoA [cytoplasm] + 2 NADH [cytoplasm] + 0.39527 prot-A0A8B4BUM2 [unknownCompartment3] -> (R)-Mevalonate [cytoplasm] + CoA [cytoplasm] + 2 NAD [cytoplasm] | several | - | SAMN02745208_00993 | -
(R)-Mevalonate:NAD+ oxidoreductase (CoA-acetylating) (reversible) | (R)-Mevalonate [cytoplasm] + CoA [cytoplasm] + 2 NAD [cytoplasm] + 0.322526 prot-A0A8B4BUM2 [unknownCompartment3] -> 2 H+ [cytoplasm] + HMG-CoA [cytoplasm] + 2 NADH [cytoplasm] | several | - | SAMN02745208_00993 | -
ATP:(R)-mevalonate 5-phosphotransferase | (R)-Mevalonate [cytoplasm] + ATP [cytoplasm] + 0.0612032 prot-A0A8B4BY11 [unknownCompartment3] -> (R)-5-Phosphomevalonate [cytoplasm] + ADP [cytoplasm] | several | - | SAMN02745208_01876 | -
ATP:(R)-5-phosphomevalonate phosphotransferase | (R)-5-Phosphomevalonate [cytoplasm] + ATP [cytoplasm] + 3.17712 prot-A0A8B4BUQ2 [unknownCompartment3] -> (R)-5-Diphosphomevalonate [cytoplasm] + ADP [cytoplasm] | several | - | SAMN02745208_01878 | -
ATP:(R)-5-diphosphomevalonate carboxy-lyase (dehydrating) | (R)-5-Diphosphomevalonate [cytoplasm] + ATP [cytoplasm] + 1.67401 prot-A0A8B4BWY0 [unknownCompartment3] -> ADP [cytoplasm] + CO2 [cytoplasm] + Isopentenyldiphosphate [cytoplasm] + Phosphate [cytoplasm] | several | - | SAMN02745208_01877 | -
2-methylacetoacetyl-coenzyme A reductase;3-hydroxy-2-methylbutyryl-CoA dehydrogenase (reversible) | 2-Methylacetoacetyl-CoA [cytoplasm] + H+ [cytoplasm] + NADH [cytoplasm] + 0.289031 prot-A0A8B4BW45 [unknownCompartment3] -> (S)-3-Hydroxy-2-methylbutyryl-CoA [cytoplasm] + NAD [cytoplasm] | several | - | SAMN02745208_02428 | -
2-methylacetoacetyl-coenzyme A reductase;3-hydroxy-2-methylbutyryl-CoA dehydrogenase | (S)-3-Hydroxy-2-methylbutyryl-CoA [cytoplasm] + NAD [cytoplasm] + 0.357724 prot-A0A8B4BW45 [unknownCompartment3] -> 2-Methylacetoacetyl-CoA [cytoplasm] + H+ [cytoplasm] + NADH [cytoplasm] | several | - | SAMN02745208_02428 | -
2-methylacetoacetyl-coenzyme A reductase;3-hydroxy-2-methylbutyryl-CoA dehydrogenase (reversible) | 2-Methylacetoacetyl-CoA [cytoplasm] + H+ [cytoplasm] + NADH [cytoplasm] + 1.35256 prot-A0A8B4BV79 [unknownCompartment3] -> (S)-3-Hydroxy-2-methylbutyryl-CoA [cytoplasm] + NAD [cytoplasm] | several | - | SAMN02745208_01977 | -
2-methylacetoacetyl-coenzyme A reductase;3-hydroxy-2-methylbutyryl-CoA dehydrogenase | (S)-3-Hydroxy-2-methylbutyryl-CoA [cytoplasm] + NAD [cytoplasm] + 1.4988 prot-A0A8B4BV79 [unknownCompartment3] -> 2-Methylacetoacetyl-CoA [cytoplasm] + H+ [cytoplasm] + NADH [cytoplasm] | several | - | SAMN02745208_01977 | -
tiglyl-CoA hydrase;2-methyl-3-hydroxybutyryl-CoA hydro-lyase | (S)-3-Hydroxy-2-methylbutyryl-CoA [cytoplasm] + 0.00136693 prot-A0A8B4BUK0 [unknownCompartment3] -> 2-Methylbut-2-enoyl-CoA [cytoplasm] + H2O [cytoplasm] | several | - | SAMN02745208_01776 | -
tiglyl-CoA hydrase;2-methyl-3-hydroxybutyryl-CoA hydro-lyase (reversible) | 2-Methylbut-2-enoyl-CoA [cytoplasm] + H2O [cytoplasm] + 0.00136693 prot-A0A8B4BUK0 [unknownCompartment3] -> (S)-3-Hydroxy-2-methylbutyryl-CoA [cytoplasm] | several | - | SAMN02745208_01776 | -
tiglyl-CoA hydrase;2-methyl-3-hydroxybutyryl-CoA hydro-lyase | (S)-3-Hydroxy-2-methylbutyryl-CoA [cytoplasm] + 0.00140242 prot-A0A8B4BU05 [unknownCompartment3] -> 2-Methylbut-2-enoyl-CoA [cytoplasm] + H2O [cytoplasm] | several | - | SAMN02745208_00539 | -
tiglyl-CoA hydrase;2-methyl-3-hydroxybutyryl-CoA hydro-lyase (reversible) | 2-Methylbut-2-enoyl-CoA [cytoplasm] + H2O [cytoplasm] + 0.00140242 prot-A0A8B4BU05 [unknownCompartment3] -> (S)-3-Hydroxy-2-methylbutyryl-CoA [cytoplasm] | several | - | SAMN02745208_00539 | -
2-deoxy-D-ribose 1-phosphate 1,5-phosphomutase (reversible) | deoxyribose-5-phosphate [cytoplasm] + 0.0712219 prot-A0A8B4BT22 [unknownCompartment3] -> deoxyribose-1-phosphate [cytoplasm] | several | - | SAMN02745208_01176 | -
S-(5-deoxy-D-ribos-5-yl)-L-homocysteine homocysteine-lyase | S-Ribosyl-homocysteine [cytoplasm] + 7.69965 prot-A0A8B4BV29 [unknownCompartment3] -> 4-5-dihydroxy-2-3-pentanedione [cytoplasm] + L-Homocysteine [cytoplasm] | several | - | SAMN02745208_01927 | -
LL-2,6-Diaminoheptanedioate 2-epimerase | LL-2-6-Diaminopimelate [cytoplasm] + 0.0792491 prot-A0A8B4BQL5 [unknownCompartment3] -> meso-2-6-Diaminopimelate [cytoplasm] | several | - | SAMN02745208_00005 | -
meso-2,6-Diaminoheptanedioate carboxy-lyase | meso-2-6-Diaminopimelate [cytoplasm] + 0.952822 prot-A0A8B4BWI3 [unknownCompartment3] -> CO2 [cytoplasm] + L-Lysine [cytoplasm] | several | - | SAMN02745208_01393 | -
L-Lysine carboxy-lyase | L-Lysine [cytoplasm] + 0.495009 prot-A0A8B4BRD2 [unknownCompartment3] -> CO2 [cytoplasm] + Cadaverine [cytoplasm] | several | - | SAMN02745208_00424 | -
LL-2,6-Diaminoheptanedioate 2-epimerase (reversible) | meso-2-6-Diaminopimelate [cytoplasm] + 0.0792491 prot-A0A8B4BQL5 [unknownCompartment3] -> LL-2-6-Diaminopimelate [cytoplasm] | several | - | SAMN02745208_00005 | -
tetradecanoyl-CoA:electron-transfer flavoprotein 2,3-oxidoreductase | FAD [cytoplasm] + Tetradecanoyl-CoA [cytoplasm] + 2.14699 prot-A0A8B4BSC7 [unknownCompartment3] -> FADH2 [cytoplasm] + trans-Tetradec-2-enoyl-CoA [cytoplasm] | several | - | SAMN02745208_00950 | -
tetradecanoyl-CoA:electron-transfer flavoprotein 2,3-oxidoreductase (reversible) | FADH2 [cytoplasm] + trans-Tetradec-2-enoyl-CoA [cytoplasm] + 0.360839 prot-A0A8B4BSC7 [unknownCompartment3] -> FAD [cytoplasm] + Tetradecanoyl-CoA [cytoplasm] | several | - | SAMN02745208_00950 | -
(S)-3-Hydroxytetradecanoyl-CoA hydro-lyase (reversible) | H2O [cytoplasm] + trans-Tetradec-2-enoyl-CoA [cytoplasm] + 0.00136693 prot-A0A8B4BUK0 [unknownCompartment3] -> (S)-3-Hydroxytetradecanoyl-CoA [cytoplasm] | several | - | SAMN02745208_01776 | -
(S)-3-Hydroxytetradecanoyl-CoA:NAD+ oxidoreductase | (S)-3-Hydroxytetradecanoyl-CoA [cytoplasm] + NAD [cytoplasm] + 0.000194335 prot-A0A8B4BW45 [unknownCompartment3] -> 3-Oxotetradecanoyl-CoA [cytoplasm] + H+ [cytoplasm] + NADH [cytoplasm] | several | - | SAMN02745208_02428 | -
(S)-3-Hydroxytetradecanoyl-CoA:NAD+ oxidoreductase (reversible) | 3-Oxotetradecanoyl-CoA [cytoplasm] + H+ [cytoplasm] + NADH [cytoplasm] + 0.0173377 prot-A0A8B4BW45 [unknownCompartment3] -> (S)-3-Hydroxytetradecanoyl-CoA [cytoplasm] + NAD [cytoplasm] | several | - | SAMN02745208_02428 | -
(S)-3-Hydroxytetradecanoyl-CoA:NAD+ oxidoreductase | (S)-3-Hydroxytetradecanoyl-CoA [cytoplasm] + NAD [cytoplasm] + 0.000532723 prot-A0A8B4BV79 [unknownCompartment3] -> 3-Oxotetradecanoyl-CoA [cytoplasm] + H+ [cytoplasm] + NADH [cytoplasm] | several | - | SAMN02745208_01977 | -
(S)-3-Hydroxytetradecanoyl-CoA:NAD+ oxidoreductase (reversible) | 3-Oxotetradecanoyl-CoA [cytoplasm] + H+ [cytoplasm] + NADH [cytoplasm] + 0.0475272 prot-A0A8B4BV79 [unknownCompartment3] -> (S)-3-Hydroxytetradecanoyl-CoA [cytoplasm] + NAD [cytoplasm] | several | - | SAMN02745208_01977 | -
(S)-3-Hydroxytetradecanoyl-CoA hydro-lyase | (S)-3-Hydroxytetradecanoyl-CoA [cytoplasm] + 0.00136693 prot-A0A8B4BUK0 [unknownCompartment3] -> H2O [cytoplasm] + trans-Tetradec-2-enoyl-CoA [cytoplasm] | several | - | SAMN02745208_01776 | -
(S)-3-Hydroxyhexadecanoyl-CoA hydro-lyase | (S)-3-Hydroxyhexadecanoyl-CoA [cytoplasm] + 0.00136693 prot-A0A8B4BUK0 [unknownCompartment3] -> H2O [cytoplasm] + trans-Hexadec-2-enoyl-CoA [cytoplasm] | several | - | SAMN02745208_01776 | -
palmitoyl-CoA:electron-transfer flavoprotein 2,3-oxidoreductase (reversible) | FADH2 [cytoplasm] + trans-Hexadec-2-enoyl-CoA [cytoplasm] + 0.360839 prot-A0A8B4BSC7 [unknownCompartment3] -> FAD [cytoplasm] + Palmitoyl-CoA [cytoplasm] | several | - | SAMN02745208_00950 | -
palmitoyl-CoA:electron-transfer flavoprotein 2,3-oxidoreductase | FAD [cytoplasm] + Palmitoyl-CoA [cytoplasm] + 0.360839 prot-A0A8B4BSC7 [unknownCompartment3] -> FADH2 [cytoplasm] + trans-Hexadec-2-enoyl-CoA [cytoplasm] | several | - | SAMN02745208_00950 | -
(S)-3-Hydroxyhexadecanoyl-CoA hydro-lyase (reversible) | H2O [cytoplasm] + trans-Hexadec-2-enoyl-CoA [cytoplasm] + 0.00136693 prot-A0A8B4BUK0 [unknownCompartment3] -> (S)-3-Hydroxyhexadecanoyl-CoA [cytoplasm] | several | - | SAMN02745208_01776 | -
palmitoyl-CoA hydrolase;Acyl-coenzyme A thioesterase 8;acyl-coenzyme A thioester hydrolase;Cytosolic acyl coenzyme A thioester hydrolase-like;palmitoyl-CoA thioesterase | H2O [cytoplasm] + Palmitoyl-CoA [cytoplasm] + 0.0542447 prot-A0A8B4BX60 [unknownCompartment3] -> CoA [cytoplasm] + Hexadecanoic-acid [cytoplasm] | several | - | SAMN02745208_01959 | -
Hexadecanoic_acid:CoA ligase (AMP-forming) | ATP [cytoplasm] + CoA [cytoplasm] + Hexadecanoic-acid [cytoplasm] + 545.057 prot-A0A8B4BST9 [unknownCompartment3] -> AMP [cytoplasm] + PPi [cytoplasm] + Palmitoyl-CoA [cytoplasm] | several | - | SAMN02745208_00504 | -
Hexadecanoic_acid:CoA ligase (AMP-forming) | ATP [cytoplasm] + CoA [cytoplasm] + Hexadecanoic-acid [cytoplasm] + 538.4 prot-A0A8B4BW49 [unknownCompartment3] -> AMP [cytoplasm] + PPi [cytoplasm] + Palmitoyl-CoA [cytoplasm] | several | - | SAMN02745208_01582 | -
Hexadecanoic_acid:CoA ligase (AMP-forming) | ATP [cytoplasm] + CoA [cytoplasm] + Hexadecanoic-acid [cytoplasm] + 609.473 prot-A0A8B4BV57 [unknownCompartment3] -> AMP [cytoplasm] + PPi [cytoplasm] + Palmitoyl-CoA [cytoplasm] | several | - | SAMN02745208_01778 | -
(S)-Hydroxyhexanoyl-CoA hydro-lyase | (S)-Hydroxyhexanoyl-CoA [cytoplasm] + 0.00136693 prot-A0A8B4BUK0 [unknownCompartment3] -> H2O [cytoplasm] + trans-Hex-2-enoyl-CoA [cytoplasm] | several | - | SAMN02745208_01776 | -
(S)-Hydroxyhexanoyl-CoA hydro-lyase (reversible) | H2O [cytoplasm] + trans-Hex-2-enoyl-CoA [cytoplasm] + 0.00136693 prot-A0A8B4BUK0 [unknownCompartment3] -> (S)-Hydroxyhexanoyl-CoA [cytoplasm] | several | - | SAMN02745208_01776 | -
hexanoyl-CoA:electron-transfer flavoprotein 2,3-oxidoreductase (reversible) | FADH2 [cytoplasm] + trans-Hex-2-enoyl-CoA [cytoplasm] + 0.360839 prot-A0A8B4BSC7 [unknownCompartment3] -> FAD [cytoplasm] + Hexanoyl-CoA [cytoplasm] | several | - | SAMN02745208_00950 | -
hexanoyl-CoA:electron-transfer flavoprotein 2,3-oxidoreductase | FAD [cytoplasm] + Hexanoyl-CoA [cytoplasm] + 0.412883 prot-A0A8B4BSC7 [unknownCompartment3] -> FADH2 [cytoplasm] + trans-Hex-2-enoyl-CoA [cytoplasm] | several | - | SAMN02745208_00950 | -
(S)-hydroxyoctanoyl-CoA:NAD+ oxidoreductase (reversible) | 3-Oxooctanoyl-CoA [cytoplasm] + H+ [cytoplasm] + NADH [cytoplasm] + 0.0173377 prot-A0A8B4BW45 [unknownCompartment3] -> (S)-3-Hydroxyoctanoyl-CoA [cytoplasm] + NAD [cytoplasm] | several | - | SAMN02745208_02428 | -
(S)-hydroxyoctanoyl-CoA:NAD+ oxidoreductase | (S)-3-Hydroxyoctanoyl-CoA [cytoplasm] + NAD [cytoplasm] + 0.000194335 prot-A0A8B4BW45 [unknownCompartment3] -> 3-Oxooctanoyl-CoA [cytoplasm] + H+ [cytoplasm] + NADH [cytoplasm] | several | - | SAMN02745208_02428 | -
(S)-hydroxyoctanoyl-CoA:NAD+ oxidoreductase (reversible) | 3-Oxooctanoyl-CoA [cytoplasm] + H+ [cytoplasm] + NADH [cytoplasm] + 0.0475272 prot-A0A8B4BV79 [unknownCompartment3] -> (S)-3-Hydroxyoctanoyl-CoA [cytoplasm] + NAD [cytoplasm] | several | - | SAMN02745208_01977 | -
(S)-hydroxyoctanoyl-CoA:NAD+ oxidoreductase | (S)-3-Hydroxyoctanoyl-CoA [cytoplasm] + NAD [cytoplasm] + 0.000532723 prot-A0A8B4BV79 [unknownCompartment3] -> 3-Oxooctanoyl-CoA [cytoplasm] + H+ [cytoplasm] + NADH [cytoplasm] | several | - | SAMN02745208_01977 | -
(S)-Hydroxyoctanoyl-CoA hydro-lyase | (S)-3-Hydroxyoctanoyl-CoA [cytoplasm] + 0.00136693 prot-A0A8B4BUK0 [unknownCompartment3] -> H2O [cytoplasm] + trans-Oct-2-enoyl-CoA [cytoplasm] | several | - | SAMN02745208_01776 | -
octanoyl-CoA:electron-transfer flavoprotein 2-oxidoreductase (reversible) | FADH2 [cytoplasm] + trans-Oct-2-enoyl-CoA [cytoplasm] + 0.360839 prot-A0A8B4BSC7 [unknownCompartment3] -> FAD [cytoplasm] + Octanoyl-CoA [cytoplasm] | several | - | SAMN02745208_00950 | -
octanoyl-CoA:electron-transfer flavoprotein 2-oxidoreductase | FAD [cytoplasm] + Octanoyl-CoA [cytoplasm] + 0.360839 prot-A0A8B4BSC7 [unknownCompartment3] -> FADH2 [cytoplasm] + trans-Oct-2-enoyl-CoA [cytoplasm] | several | - | SAMN02745208_00950 | -
(S)-Hydroxyoctanoyl-CoA hydro-lyase (reversible) | H2O [cytoplasm] + trans-Oct-2-enoyl-CoA [cytoplasm] + 0.00136693 prot-A0A8B4BUK0 [unknownCompartment3] -> (S)-3-Hydroxyoctanoyl-CoA [cytoplasm] | several | - | SAMN02745208_01776 | -
decanoyl-CoA:electron-transfer flavoprotein 2,3-oxidoreductase | Decanoyl-CoA [cytoplasm] + FAD [cytoplasm] + 1.10102 prot-A0A8B4BSC7 [unknownCompartment3] -> FADH2 [cytoplasm] + trans-Dec-2-enoyl-CoA [cytoplasm] | several | - | SAMN02745208_00950 | -
(S)-Hydroxydecanoyl-CoA hydro-lyase (reversible) | H2O [cytoplasm] + trans-Dec-2-enoyl-CoA [cytoplasm] + 0.00136693 prot-A0A8B4BUK0 [unknownCompartment3] -> (S)-Hydroxydecanoyl-CoA [cytoplasm] | several | - | SAMN02745208_01776 | -
(S)-Hydroxydecanoyl-CoA:NAD+ oxidoreductase | (S)-Hydroxydecanoyl-CoA [cytoplasm] + NAD [cytoplasm] + 0.000194335 prot-A0A8B4BW45 [unknownCompartment3] -> 3-Oxodecanoyl-CoA [cytoplasm] + H+ [cytoplasm] + NADH [cytoplasm] | several | - | SAMN02745208_02428 | -
(S)-Hydroxydecanoyl-CoA:NAD+ oxidoreductase (reversible) | 3-Oxodecanoyl-CoA [cytoplasm] + H+ [cytoplasm] + NADH [cytoplasm] + 0.0173377 prot-A0A8B4BW45 [unknownCompartment3] -> (S)-Hydroxydecanoyl-CoA [cytoplasm] + NAD [cytoplasm] | several | - | SAMN02745208_02428 | -
(S)-Hydroxydecanoyl-CoA:NAD+ oxidoreductase | (S)-Hydroxydecanoyl-CoA [cytoplasm] + NAD [cytoplasm] + 0.000532723 prot-A0A8B4BV79 [unknownCompartment3] -> 3-Oxodecanoyl-CoA [cytoplasm] + H+ [cytoplasm] + NADH [cytoplasm] | several | - | SAMN02745208_01977 | -
(S)-Hydroxydecanoyl-CoA:NAD+ oxidoreductase (reversible) | 3-Oxodecanoyl-CoA [cytoplasm] + H+ [cytoplasm] + NADH [cytoplasm] + 0.0475272 prot-A0A8B4BV79 [unknownCompartment3] -> (S)-Hydroxydecanoyl-CoA [cytoplasm] + NAD [cytoplasm] | several | - | SAMN02745208_01977 | -
(S)-Hydroxydecanoyl-CoA hydro-lyase | (S)-Hydroxydecanoyl-CoA [cytoplasm] + 0.00136693 prot-A0A8B4BUK0 [unknownCompartment3] -> H2O [cytoplasm] + trans-Dec-2-enoyl-CoA [cytoplasm] | several | - | SAMN02745208_01776 | -
decanoyl-CoA:electron-transfer flavoprotein 2,3-oxidoreductase (reversible) | FADH2 [cytoplasm] + trans-Dec-2-enoyl-CoA [cytoplasm] + 0.360839 prot-A0A8B4BSC7 [unknownCompartment3] -> Decanoyl-CoA [cytoplasm] + FAD [cytoplasm] | several | - | SAMN02745208_00950 | -
(S)-3-Hydroxydodecanoyl-CoA hydro-lyase | (S)-3-Hydroxydodecanoyl-CoA [cytoplasm] + 0.00136693 prot-A0A8B4BUK0 [unknownCompartment3] -> 2-trans-Dodecenoyl-CoA [cytoplasm] + H2O [cytoplasm] | several | - | SAMN02745208_01776 | -
lauroyl-CoA:electron-transfer flavoprotein 2,3-oxidoreductase (reversible) | 2-trans-Dodecenoyl-CoA [cytoplasm] + FADH2 [cytoplasm] + 0.360839 prot-A0A8B4BSC7 [unknownCompartment3] -> FAD [cytoplasm] + Lauroyl-CoA [cytoplasm] | several | - | SAMN02745208_00950 | -
lauroyl-CoA:electron-transfer flavoprotein 2,3-oxidoreductase | FAD [cytoplasm] + Lauroyl-CoA [cytoplasm] + 0.360839 prot-A0A8B4BSC7 [unknownCompartment3] -> 2-trans-Dodecenoyl-CoA [cytoplasm] + FADH2 [cytoplasm] | several | - | SAMN02745208_00950 | -
(S)-3-Hydroxydodecanoyl-CoA hydro-lyase (reversible) | 2-trans-Dodecenoyl-CoA [cytoplasm] + H2O [cytoplasm] + 0.00136693 prot-A0A8B4BUK0 [unknownCompartment3] -> (S)-3-Hydroxydodecanoyl-CoA [cytoplasm] | several | - | SAMN02745208_01776 | -
acetyl-CoA:enzyme N6-(dihydrolipoyl)lysine S-acetyltransferase | CoA [cytoplasm] + S-Acetyldihydrolipoamide [cytoplasm] + 5.44954 prot-A0A8B4BQX9 [unknownCompartment3] -> Acetyl-CoA [cytoplasm] + Dihydrolipoamide [cytoplasm] | several | - | SAMN02745208_00427 | -
tartronate semialdehyde reductase | 2-Hydroxy-3-oxopropanoate [cytoplasm] + H+ [cytoplasm] + NADPH [cytoplasm] + 0.0350412 prot-A0A8B4BR10 [unknownCompartment3] -> Glycerate [cytoplasm] + NADP [cytoplasm] | several | - | SAMN02745208_00447 | -
Glycerol:NAD+ oxidoreductase | Glycerol [cytoplasm] + NAD [cytoplasm] + 3.25926 prot-A0A8B4BSA5 [unknownCompartment3] -> Glycerone [cytoplasm] + H+ [cytoplasm] + NADH [cytoplasm] | several | - | SAMN02745208_00928 | -
ATP:glycerone phosphotransferase | ATP [cytoplasm] + Glycerone [cytoplasm] + 0.413278 prot-A0A8B4BS87 [unknownCompartment3] + 0.155542 prot-A0A8B4BUF3 [unknownCompartment3] + 0.235753 prot-A0A8B4BV49 [unknownCompartment3] -> ADP [cytoplasm] + Glycerone-phosphate [cytoplasm] | several | - | SAMN02745208_00912 and SAMN02745208_00911 and SAMN02745208_00910 | -
Glycerol:NAD+ oxidoreductase (reversible) | Glycerone [cytoplasm] + H+ [cytoplasm] + NADH [cytoplasm] + 0.111247 prot-A0A8B4BSA5 [unknownCompartment3] -> Glycerol [cytoplasm] + NAD [cytoplasm] | several | - | SAMN02745208_00928 | -
Glycerol:NAD+ oxidoreductase | Glycerol [cytoplasm] + NAD [cytoplasm] + 3.25405 prot-A0A8B4BXZ5 [unknownCompartment3] -> Glycerone [cytoplasm] + H+ [cytoplasm] + NADH [cytoplasm] | several | - | SAMN02745208_01865 | -
Glycerol:NAD+ oxidoreductase (reversible) | Glycerone [cytoplasm] + H+ [cytoplasm] + NADH [cytoplasm] + 0.111069 prot-A0A8B4BXZ5 [unknownCompartment3] -> Glycerol [cytoplasm] + NAD [cytoplasm] | several | - | SAMN02745208_01865 | -
R0233 | 2 Phosphatidylglycerol [cytoplasm] + 0.320479 prot-A0A8B4BWT4 [unknownCompartment3] -> Cardiolipin [cytoplasm] + Glycerol [cytoplasm] | several | - | SAMN02745208_02204 | -
1-(5-Phospho-D-ribosyl)-ATP:pyrophosphate phosphoribosyl-transferase | ATP [cytoplasm] + PRPP [cytoplasm] + 2.35988 prot-A0A8B4BQK4 [unknownCompartment3] + 4.33169 prot-A0A8B4BTV9 [unknownCompartment3] -> PPi [cytoplasm] + Phosphoribosyl-ATP [cytoplasm] | several | - | SAMN02745208_00642 and SAMN02745208_00643 | -
Phosphoribosyl-ATP pyrophosphohydrolase | H2O [cytoplasm] + Phosphoribosyl-ATP [cytoplasm] + 2.50442 prot-A0A8B4BRV1 [unknownCompartment3] -> PPi [cytoplasm] + Phosphoribosyl-AMP [cytoplasm] | several | - | SAMN02745208_00636 | -
1-(5-phospho-D-ribosyl)-AMP 1,6-hydrolase | H2O [cytoplasm] + Phosphoribosyl-AMP [cytoplasm] + 0.702553 prot-A0A8B4BRV1 [unknownCompartment3] -> phosphoribosylformiminoaicar-phosphate [cytoplasm] | several | - | SAMN02745208_00636 | -
N-(5-Phospho-D-ribosylformimino)-5-amino-1- | phosphoribosylformiminoaicar-phosphate [cytoplasm] + 0.21776 prot-A0A8B4BS10 [unknownCompartment3] -> phosphoribulosylformimino-AICAR-phosphate [cytoplasm] | several | - | SAMN02745208_00638 | -
N-(5-Phospho-D-ribosylformimino)-5-amino-1- (reversible) | phosphoribulosylformimino-AICAR-phosphate [cytoplasm] + 0.21776 prot-A0A8B4BS10 [unknownCompartment3] -> phosphoribosylformiminoaicar-phosphate [cytoplasm] | several | - | SAMN02745208_00638 | -
L-ribulose-5-phosphate 4-epimerase (reversible) | D-Xylulose5-phosphate [cytoplasm] + 0.177686 prot-A0A8B4BVM4 [unknownCompartment3] -> L-Ribulose-5-phosphate [cytoplasm] | several | - | SAMN02745208_02215 | -
L-ribulose-5-phosphate 4-epimerase | L-Ribulose-5-phosphate [cytoplasm] + 0.177686 prot-A0A8B4BVM4 [unknownCompartment3] -> D-Xylulose5-phosphate [cytoplasm] | several | - | SAMN02745208_02215 | -
cytochrome oxidase bd (menaquinol-8: 2 protons) | 2 H+ [cytoplasm] + Menaquinol-8 [cytoplasm] + 0.5 O2 [cytoplasm] + 1.62828 prot-A0A8B4BXY8 [unknownCompartment3] + 2.26937 prot-A0A8B4BZG1 [unknownCompartment3] -> 2 H+OXPHOS [cytoplasm] + H2O [cytoplasm] + Menaquinone-8 [cytoplasm] | several | - | SAMN02745208_02843 and SAMN02745208_02844 | -
FOF1-type ATP synthase | ADP [cytoplasm] + 3 H+OXPHOS [cytoplasm] + Phosphate [cytoplasm] + 0.0835312 prot-A0A8B4BV46 [unknownCompartment3] + 0.0628088 prot-A0A8B4BVA7 [unknownCompartment3] + 0.15994 prot-A0A8B4BVB0 [unknownCompartment3] + 0.0220737 prot-A0A8B4BVC0 [unknownCompartment3] + 0.0609274 prot-A0A8B4BVR1 [unknownCompartment3] + 0.0472406 prot-A0A8B4BX55 [unknownCompartment3] + 0.0988328 prot-A0A8B4BXA8 [unknownCompartment3] + 0.170968 prot-A0A8B4BYE7 [unknownCompartment3] -> ATP [cytoplasm] + 3 H+ [cytoplasm] + H2O [cytoplasm] | several | - | SAMN02745208_02011 and SAMN02745208_02010 and SAMN02745208_02009 and SAMN02745208_02008 and SAMN02745208_02007 and SAMN02745208_02006 and SAMN02745208_02005 and SAMN02745208_02004 | -
NADH dehydrogenase (menaquinone-8 & 0 protons) | 3 H+ [cytoplasm] + Menaquinone-8 [cytoplasm] + NADH [cytoplasm] + 0.010557 prot-A0A8B4BXE4 [unknownCompartment3] -> Menaquinol-8 [cytoplasm] + NAD [cytoplasm] | several | - | SAMN02745208_02125 | -
NADH dehydrogenase (menaquinone-8 & 0 protons) | 3 H+ [cytoplasm] + Menaquinone-8 [cytoplasm] + NADH [cytoplasm] + 0.0100513 prot-A0A8B4BXR1 [unknownCompartment3] -> Menaquinol-8 [cytoplasm] + NAD [cytoplasm] | several | - | SAMN02745208_02263 | -
Isocitrate:NADP+ oxidoreductase (decarboxylating) (reversible) | H+ [cytoplasm] + NADPH [cytoplasm] + Oxalosuccinate [cytoplasm] + 0.050976 prot-A0A8B4BSL7 [unknownCompartment3] -> Isocitrate [cytoplasm] + NADP [cytoplasm] | several | - | SAMN02745208_00143 | -
Isocitrate glyoxylate-lyase | Isocitrate [cytoplasm] + 0.0163948 prot-A0A8B4BTB2 [unknownCompartment3] -> Glyoxylate [cytoplasm] + Succinate [cytoplasm] | several | - | SAMN02745208_01304 | -
isocitrate hydro-lyase (reversible) | Isocitrate [cytoplasm] + 25.3338 prot-A0A8B4BRF4 [unknownCompartment3] -> H2O [cytoplasm] + cis-Aconitate [cytoplasm] | several | - | SAMN02745208_00597 | -
isocitrate hydro-lyase | H2O [cytoplasm] + cis-Aconitate [cytoplasm] + 5.35908 prot-A0A8B4BRF4 [unknownCompartment3] -> Isocitrate [cytoplasm] | several | - | SAMN02745208_00597 | -
aconitase (reversible) | Isocitrate [cytoplasm] + 25.3338 prot-A0A8B4BRF4 [unknownCompartment3] -> Citrate [cytoplasm] | several | - | SAMN02745208_00597 | -
3-Isopropylmalate:NAD+ oxidoreductase (reversible) | 2-isopropyl-3-oxosuccinate [cytoplasm] + H+ [cytoplasm] + NADH [cytoplasm] + 0.103346 prot-A0A8B4BTW7 [unknownCompartment3] -> 3-Isopropylmalate [cytoplasm] + NAD [cytoplasm] | several | - | SAMN02745208_00705 | -
3-isopropylmalate dehydrogenase (decarboxylating);beta-isopropylmalate dehydrogenase | 3-Isopropylmalate [cytoplasm] + NAD [cytoplasm] + 0.394931 prot-A0A8B4BTW7 [unknownCompartment3] -> 4MOP [cytoplasm] + CO2 [cytoplasm] + H+ [cytoplasm] + NADH [cytoplasm] | several | - | SAMN02745208_00705 | -

Subsystem: 1. Carbohydrate metabolism